# Fatty acid metabolism - Notothenia coriiceps (black rockcod)
KEGG pathway ncc01212
Organism: Notothenia coriiceps (black rockcod) (Eukaryotes > Animals > Fishes > other Teleostei)
Genes are placed on KEGG's reference pathway by orthology. The organism may not use every step.
Class: Pathway map

[beta-Oxidation (module M00087, complete in this genome)]
Step 1: Palmitoyl-CoA => trans-Hexadec-2-enoyl-CoA. Palmitoyl-CoA + FAD <=> trans-Hexadec-2-enoyl-CoA + FADH2 (R01279, EC 1.3.3.6, 1.3.8.7, 1.3.8.8, 1.3.8.9). Catalysed by acyl-CoA oxidase: acox1 (104944575); acyl-CoA dehydrogenase: acadm (104961847); long-chain-acyl-CoA dehydrogenase: acadl (104953624); very long chain acyl-CoA dehydrogenase: acadvl (104942951).
Step 2: trans-Hexadec-2-enoyl-CoA <=> (S)-3-Hydroxyhexadecanoyl-CoA. (S)-3-Hydroxyhexadecanoyl-CoA <=> trans-Hexadec-2-enoyl-CoA + H2O (R04738, EC 4.2.1.17). Catalysed by enoyl-CoA hydratase: echs1 (104961349); enoyl-CoA hydratase / 3-hydroxyacyl-CoA dehydrogenase / 3,2-trans-enoyl-CoA isomerase: ehhadh (104957955); enoyl-CoA hydratase / long-chain 3-hydroxyacyl-CoA dehydrogenase: hadhab (104942173).
Step 3: (S)-3-Hydroxyhexadecanoyl-CoA <=> 3-Oxopalmitoyl-CoA. (S)-3-Hydroxyhexadecanoyl-CoA + NAD+ <=> 3-Oxopalmitoyl-CoA + NADH + H+ (R04737, EC 1.1.1.211, 1.1.1.35). Catalysed by 3-hydroxyacyl-CoA dehydrogenase: hadh (104953566); enoyl-CoA hydratase / 3-hydroxyacyl-CoA dehydrogenase / 3,2-trans-enoyl-CoA isomerase: ehhadh; enoyl-CoA hydratase / long-chain 3-hydroxyacyl-CoA dehydrogenase: hadhab.
Step 4: 3-Oxopalmitoyl-CoA <=> Tetradecanoyl-CoA + Acetyl-CoA. Tetradecanoyl-CoA + Acetyl-CoA <=> CoA + 3-Oxopalmitoyl-CoA (R03991, EC 2.3.1.16). Catalysed by acetyl-CoA acyltransferase 2: acaa2 (104956691); acetyl-CoA acyltransferase: hadhb (104960957); acetyl-CoA acyltransferase 1: acaa1 (104959411).
Step 5: Tetradecanoyl-CoA => trans-Tetradec-2-enoyl-CoA. Tetradecanoyl-CoA + FAD <=> trans-Tetradec-2-enoyl-CoA + FADH2 (R03990, EC 1.3.3.6, 1.3.8.7, 1.3.8.8, 1.3.8.9). Catalysed by acyl-CoA oxidase: acox1; acyl-CoA dehydrogenase: acadm; long-chain-acyl-CoA dehydrogenase: acadl; very long chain acyl-CoA dehydrogenase: acadvl.
Step 6: trans-Tetradec-2-enoyl-CoA <=> (S)-3-Hydroxytetradecanoyl-CoA. (S)-3-Hydroxytetradecanoyl-CoA <=> trans-Tetradec-2-enoyl-CoA + H2O (R04740, EC 4.2.1.17). Catalysed by enoyl-CoA hydratase: echs1; enoyl-CoA hydratase / 3-hydroxyacyl-CoA dehydrogenase / 3,2-trans-enoyl-CoA isomerase: ehhadh; enoyl-CoA hydratase / long-chain 3-hydroxyacyl-CoA dehydrogenase: hadhab.
Step 7: (S)-3-Hydroxytetradecanoyl-CoA <=> 3-Oxotetradecanoyl-CoA. (S)-3-Hydroxytetradecanoyl-CoA + NAD+ <=> 3-Oxotetradecanoyl-CoA + NADH (R04739, EC 1.1.1.211, 1.1.1.35). Catalysed by 3-hydroxyacyl-CoA dehydrogenase: hadh; enoyl-CoA hydratase / 3-hydroxyacyl-CoA dehydrogenase / 3,2-trans-enoyl-CoA isomerase: ehhadh; enoyl-CoA hydratase / long-chain 3-hydroxyacyl-CoA dehydrogenase: hadhab.
Step 8: 3-Oxotetradecanoyl-CoA <=> Lauroyl-CoA + Acetyl-CoA. Lauroyl-CoA + Acetyl-CoA <=> CoA + 3-Oxotetradecanoyl-CoA (R03858, EC 2.3.1.16). Catalysed by acetyl-CoA acyltransferase 2: acaa2; acetyl-CoA acyltransferase: hadhb; acetyl-CoA acyltransferase 1: acaa1.
Step 9: Lauroyl-CoA => 2-trans-Dodecenoyl-CoA. Lauroyl-CoA + FAD <=> 2-trans-Dodecenoyl-CoA + FADH2 (R03857, EC 1.3.3.6, 1.3.8.7, 1.3.8.8). Catalysed by acyl-CoA oxidase: acox1; acyl-CoA dehydrogenase: acadm; long-chain-acyl-CoA dehydrogenase: acadl.
Step 10: 2-trans-Dodecenoyl-CoA <=> (S)-3-Hydroxydodecanoyl-CoA. (S)-3-Hydroxydodecanoyl-CoA <=> 2-trans-Dodecenoyl-CoA + H2O (R04170, EC 4.2.1.17). Catalysed by enoyl-CoA hydratase: echs1; enoyl-CoA hydratase / 3-hydroxyacyl-CoA dehydrogenase / 3,2-trans-enoyl-CoA isomerase: ehhadh; enoyl-CoA hydratase / long-chain 3-hydroxyacyl-CoA dehydrogenase: hadhab.
Step 11: (S)-3-Hydroxydodecanoyl-CoA <=> 3-Oxododecanoyl-CoA. (S)-3-Hydroxydodecanoyl-CoA + NAD+ <=> 3-Oxododecanoyl-CoA + NADH + H+ (R04741, EC 1.1.1.211, 1.1.1.35). Catalysed by 3-hydroxyacyl-CoA dehydrogenase: hadh; enoyl-CoA hydratase / 3-hydroxyacyl-CoA dehydrogenase / 3,2-trans-enoyl-CoA isomerase: ehhadh; enoyl-CoA hydratase / long-chain 3-hydroxyacyl-CoA dehydrogenase: hadhab.
Step 12: 3-Oxododecanoyl-CoA <=> Decanoyl-CoA + Acetyl-CoA. Decanoyl-CoA + Acetyl-CoA <=> CoA + 3-Oxododecanoyl-CoA (R04742, EC 2.3.1.16). Catalysed by acetyl-CoA acyltransferase 2: acaa2; acetyl-CoA acyltransferase: hadhb; acetyl-CoA acyltransferase 1: acaa1.
Step 13: Decanoyl-CoA => trans-Dec-2-enoyl-CoA. Decanoyl-CoA + FAD <=> trans-Dec-2-enoyl-CoA + FADH2 (R04754, EC 1.3.3.6, 1.3.8.7, 1.3.8.8). Catalysed by acyl-CoA oxidase: acox1; acyl-CoA dehydrogenase: acadm; long-chain-acyl-CoA dehydrogenase: acadl.
Step 14: trans-Dec-2-enoyl-CoA <=> (S)-Hydroxydecanoyl-CoA. (S)-Hydroxydecanoyl-CoA <=> trans-Dec-2-enoyl-CoA + H2O (R04744, EC 4.2.1.17). Catalysed by enoyl-CoA hydratase: echs1; enoyl-CoA hydratase / 3-hydroxyacyl-CoA dehydrogenase / 3,2-trans-enoyl-CoA isomerase: ehhadh; enoyl-CoA hydratase / long-chain 3-hydroxyacyl-CoA dehydrogenase: hadhab.
Step 15: (S)-Hydroxydecanoyl-CoA <=> 3-Oxodecanoyl-CoA. (S)-Hydroxydecanoyl-CoA + NAD+ <=> 3-Oxodecanoyl-CoA + NADH + H+ (R04743, EC 1.1.1.211, 1.1.1.35). Catalysed by 3-hydroxyacyl-CoA dehydrogenase: hadh; enoyl-CoA hydratase / 3-hydroxyacyl-CoA dehydrogenase / 3,2-trans-enoyl-CoA isomerase: ehhadh; enoyl-CoA hydratase / long-chain 3-hydroxyacyl-CoA dehydrogenase: hadhab.
Step 16: 3-Oxodecanoyl-CoA <=> Octanoyl-CoA + Acetyl-CoA. Octanoyl-CoA + Acetyl-CoA <=> CoA + 3-Oxodecanoyl-CoA (R03778, EC 2.3.1.16). Catalysed by acetyl-CoA acyltransferase 2: acaa2; acetyl-CoA acyltransferase: hadhb; acetyl-CoA acyltransferase 1: acaa1.
Step 17: Octanoyl-CoA => trans-Oct-2-enoyl-CoA. Octanoyl-CoA + FAD <=> trans-Oct-2-enoyl-CoA + FADH2 (R03777, EC 1.3.3.6, 1.3.8.7, 1.3.8.8). Catalysed by acyl-CoA oxidase: acox1; acyl-CoA dehydrogenase: acadm; long-chain-acyl-CoA dehydrogenase: acadl.
Step 18: trans-Oct-2-enoyl-CoA <=> (S)-3-Hydroxyoctanoyl-CoA. (S)-3-Hydroxyoctanoyl-CoA <=> trans-Oct-2-enoyl-CoA + H2O (R04746, EC 4.2.1.17). Catalysed by enoyl-CoA hydratase: echs1; enoyl-CoA hydratase / 3-hydroxyacyl-CoA dehydrogenase / 3,2-trans-enoyl-CoA isomerase: ehhadh; enoyl-CoA hydratase / long-chain 3-hydroxyacyl-CoA dehydrogenase: hadhab.
Step 19: (S)-3-Hydroxyoctanoyl-CoA <=> 3-Oxooctanoyl-CoA. (S)-3-Hydroxyoctanoyl-CoA + NAD+ <=> 3-Oxooctanoyl-CoA + NADH + H+ (R04745, EC 1.1.1.211, 1.1.1.35). Catalysed by 3-hydroxyacyl-CoA dehydrogenase: hadh; enoyl-CoA hydratase / 3-hydroxyacyl-CoA dehydrogenase / 3,2-trans-enoyl-CoA isomerase: ehhadh; enoyl-CoA hydratase / long-chain 3-hydroxyacyl-CoA dehydrogenase: hadhab.
Step 20: 3-Oxooctanoyl-CoA <=> Hexanoyl-CoA + Acetyl-CoA. Hexanoyl-CoA + Acetyl-CoA <=> CoA + 3-Oxooctanoyl-CoA (R04747, EC 2.3.1.16). Catalysed by acetyl-CoA acyltransferase 2: acaa2; acetyl-CoA acyltransferase: hadhb; acetyl-CoA acyltransferase 1: acaa1.
Step 21: Hexanoyl-CoA => trans-Hex-2-enoyl-CoA. Hexanoyl-CoA + FAD <=> trans-Hex-2-enoyl-CoA + FADH2 (R04751, EC 1.3.3.6, 1.3.8.1, 1.3.8.5, 1.3.8.7, 1.3.8.8). Catalysed by acyl-CoA oxidase: acox1; butyryl-CoA dehydrogenase: acads (104954167); acyl-CoA dehydrogenase: acadm; long-chain-acyl-CoA dehydrogenase: acadl; short-chain 2-methylacyl-CoA dehydrogenase: acadsb (104954036).
Step 22: trans-Hex-2-enoyl-CoA <=> (S)-Hydroxyhexanoyl-CoA. (S)-Hydroxyhexanoyl-CoA <=> trans-Hex-2-enoyl-CoA + H2O (R04749, EC 4.2.1.17). Catalysed by enoyl-CoA hydratase: echs1; enoyl-CoA hydratase / 3-hydroxyacyl-CoA dehydrogenase / 3,2-trans-enoyl-CoA isomerase: ehhadh; enoyl-CoA hydratase / long-chain 3-hydroxyacyl-CoA dehydrogenase: hadhab.
Step 23: (S)-Hydroxyhexanoyl-CoA <=> 3-Oxohexanoyl-CoA. (S)-Hydroxyhexanoyl-CoA + NAD+ <=> 3-Oxohexanoyl-CoA + NADH + H+ (R04748, EC 1.1.1.211, 1.1.1.35). Catalysed by 3-hydroxyacyl-CoA dehydrogenase: hadh; enoyl-CoA hydratase / 3-hydroxyacyl-CoA dehydrogenase / 3,2-trans-enoyl-CoA isomerase: ehhadh; enoyl-CoA hydratase / long-chain 3-hydroxyacyl-CoA dehydrogenase: hadhab.
Step 24: 3-Oxohexanoyl-CoA <=> Butanoyl-CoA + Acetyl-CoA. Acetyl-CoA + Butanoyl-CoA <=> CoA + 3-Oxohexanoyl-CoA (R01177, EC 2.3.1.16, 2.3.1.9). Catalysed by acetyl-CoA C-acetyltransferase: acat2 (104947003), acat1 (104950759); acetyl-CoA acyltransferase 2: acaa2; acetyl-CoA acyltransferase: hadhb; acetyl-CoA acyltransferase 1: acaa1.
Step 25: Butanoyl-CoA <=> Crotonoyl-CoA. Butanoyl-CoA + FAD <=> FADH2 + Crotonoyl-CoA (R01175, EC 1.3.3.6, 1.3.8.1, 1.3.8.7). Catalysed by acyl-CoA oxidase: acox1; butyryl-CoA dehydrogenase: acads; acyl-CoA dehydrogenase: acadm; short-chain 2-methylacyl-CoA dehydrogenase: acadsb.
Step 26: Crotonoyl-CoA <=> (S)-3-Hydroxybutanoyl-CoA. (S)-3-Hydroxybutanoyl-CoA <=> Crotonoyl-CoA + H2O (R03026, EC 4.2.1.17). Catalysed by enoyl-CoA hydratase: echs1; enoyl-CoA hydratase / 3-hydroxyacyl-CoA dehydrogenase / 3,2-trans-enoyl-CoA isomerase: ehhadh; enoyl-CoA hydratase / long-chain 3-hydroxyacyl-CoA dehydrogenase: hadhab.
Step 27: (S)-3-Hydroxybutanoyl-CoA <=> Acetoacetyl-CoA. (S)-3-Hydroxybutanoyl-CoA + NAD+ <=> Acetoacetyl-CoA + NADH + H+ (R01975, EC 1.1.1.35). Catalysed by 3-hydroxyacyl-CoA dehydrogenase: hadh; enoyl-CoA hydratase / 3-hydroxyacyl-CoA dehydrogenase / 3,2-trans-enoyl-CoA isomerase: ehhadh.
Step 28: Acetoacetyl-CoA <=> Acetyl-CoA. 2 Acetyl-CoA <=> CoA + Acetoacetyl-CoA (R00238, EC 2.3.1.16, 2.3.1.9). Catalysed by acetyl-CoA C-acetyltransferase: acat2, acat1; acetyl-CoA acyltransferase 2: acaa2; acetyl-CoA acyltransferase: hadhb; acetyl-CoA acyltransferase 1: acaa1.

[Fatty acid elongation in mitochondria (module M00085, complete in this genome)]
Step 1: Acyl-CoA + Acetyl-CoA => 3-Oxoacyl-CoA. Acyl-CoA + Acetyl-CoA <=> CoA + 3-Oxoacyl-CoA (R00391, EC 2.3.1.16). Catalysed by acetyl-CoA acyltransferase 2: acaa2; acetyl-CoA acyltransferase: hadhb.
Step 2: 3-Oxoacyl-CoA => (3S)-3-Hydroxyacyl-CoA. (3S)-3-Hydroxyacyl-CoA + NAD+ <=> 3-Oxoacyl-CoA + NADH + H+ (R01778, EC 1.1.1.211, 1.1.1.35). Catalysed by 3-hydroxyacyl-CoA dehydrogenase: hadh; enoyl-CoA hydratase / long-chain 3-hydroxyacyl-CoA dehydrogenase: hadhab.
Step 3: (3S)-3-Hydroxyacyl-CoA => trans-2,3-Dehydroacyl-CoA. (3S)-3-Hydroxyacyl-CoA <=> trans-2,3-Dehydroacyl-CoA + H2O (R02685, EC 4.2.1.17). Catalysed by enoyl-CoA hydratase: echs1; enoyl-CoA hydratase / long-chain 3-hydroxyacyl-CoA dehydrogenase: hadhab.
Step 4: trans-2,3-Dehydroacyl-CoA => Acyl-CoA. Acyl-CoA + NADP+ <=> trans-2,3-Dehydroacyl-CoA + NADPH + H+ (R07162, EC 1.3.1.38). Catalysed by mitochondrial enoyl-[acyl-carrier protein] reductase / trans-2-enoyl-CoA reductase: mecr (104965874).
Step 5: From the substrate of step 1: Butanoyl-CoA + Acetyl-CoA <=> 3-Oxohexanoyl-CoA. Reaction R01177 (acat2, acat1, acaa2, hadhb, acaa1), as in step 24 of module M00087.
Step 6: 3-Oxohexanoyl-CoA <=> (S)-Hydroxyhexanoyl-CoA. Reaction R04748 (hadh, ehhadh, hadhab), as in step 23 of module M00087.
Step 7: (S)-Hydroxyhexanoyl-CoA <=> trans-Hex-2-enoyl-CoA. Reaction R04749 (echs1, ehhadh, hadhab), as in step 22 of module M00087.
Step 8: trans-Hex-2-enoyl-CoA => Hexanoyl-CoA. trans-Hex-2-enoyl-CoA + NADPH + H+ <=> Hexanoyl-CoA + NADP+ (R06985, EC 1.3.1.38). Catalysed by mitochondrial enoyl-[acyl-carrier protein] reductase / trans-2-enoyl-CoA reductase: mecr.
Step 9: Hexanoyl-CoA + Acetyl-CoA <=> 3-Oxooctanoyl-CoA. Reaction R04747 (acaa2, hadhb, acaa1), as in step 20 of module M00087.
Step 10: 3-Oxooctanoyl-CoA <=> (S)-3-Hydroxyoctanoyl-CoA. Reaction R04745 (hadh, ehhadh, hadhab), as in step 19 of module M00087.
Step 11: (S)-3-Hydroxyoctanoyl-CoA <=> trans-Oct-2-enoyl-CoA. Reaction R04746 (echs1, ehhadh, hadhab), as in step 18 of module M00087.
Step 12: trans-Oct-2-enoyl-CoA => Octanoyl-CoA. Octanoyl-CoA + NADP+ <=> trans-Oct-2-enoyl-CoA + NADPH + H+ (R03776, EC 1.3.1.38). Catalysed by mitochondrial enoyl-[acyl-carrier protein] reductase / trans-2-enoyl-CoA reductase: mecr.
Step 13: Octanoyl-CoA + Acetyl-CoA <=> 3-Oxodecanoyl-CoA. Reaction R03778 (acaa2, hadhb, acaa1), as in step 16 of module M00087.
Step 14: 3-Oxodecanoyl-CoA <=> (S)-Hydroxydecanoyl-CoA. Reaction R04743 (hadh, ehhadh, hadhab), as in step 15 of module M00087.
Step 15: (S)-Hydroxydecanoyl-CoA <=> trans-Dec-2-enoyl-CoA. Reaction R04744 (echs1, ehhadh, hadhab), as in step 14 of module M00087.
Step 16: trans-Dec-2-enoyl-CoA => Decanoyl-CoA. Decanoyl-CoA + NADP+ <=> trans-Dec-2-enoyl-CoA + NADPH + H+ (R04753, EC 1.3.1.38). Catalysed by mitochondrial enoyl-[acyl-carrier protein] reductase / trans-2-enoyl-CoA reductase: mecr.
Step 17: Decanoyl-CoA + Acetyl-CoA <=> 3-Oxododecanoyl-CoA. Reaction R04742 (acaa2, hadhb, acaa1), as in step 12 of module M00087.
Step 18: 3-Oxododecanoyl-CoA <=> (S)-3-Hydroxydodecanoyl-CoA. Reaction R04741 (hadh, ehhadh, hadhab), as in step 11 of module M00087.
Step 19: (S)-3-Hydroxydodecanoyl-CoA <=> 2-trans-Dodecenoyl-CoA. Reaction R04170 (echs1, ehhadh, hadhab), as in step 10 of module M00087.
Step 20: 2-trans-Dodecenoyl-CoA => Lauroyl-CoA. Lauroyl-CoA + NADP+ <=> 2-trans-Dodecenoyl-CoA + NADPH + H+ (R03856, EC 1.3.1.38). Catalysed by mitochondrial enoyl-[acyl-carrier protein] reductase / trans-2-enoyl-CoA reductase: mecr.
Step 21: Lauroyl-CoA + Acetyl-CoA <=> 3-Oxotetradecanoyl-CoA. Reaction R03858 (acaa2, hadhb, acaa1), as in step 8 of module M00087.
Step 22: 3-Oxotetradecanoyl-CoA <=> (S)-3-Hydroxytetradecanoyl-CoA. Reaction R04739 (hadh, ehhadh, hadhab), as in step 7 of module M00087.
Step 23: (S)-3-Hydroxytetradecanoyl-CoA <=> trans-Tetradec-2-enoyl-CoA. Reaction R04740 (echs1, ehhadh, hadhab), as in step 6 of module M00087.
Step 24: trans-Tetradec-2-enoyl-CoA => Tetradecanoyl-CoA. Tetradecanoyl-CoA + NADP+ <=> trans-Tetradec-2-enoyl-CoA + NADPH + H+ (R03989, EC 1.3.1.38). Catalysed by mitochondrial enoyl-[acyl-carrier protein] reductase / trans-2-enoyl-CoA reductase: mecr.
Step 25: Tetradecanoyl-CoA + Acetyl-CoA <=> 3-Oxopalmitoyl-CoA. Reaction R03991 (acaa2, hadhb, acaa1), as in step 4 of module M00087.
Step 26: 3-Oxopalmitoyl-CoA <=> (S)-3-Hydroxyhexadecanoyl-CoA. Reaction R04737 (hadh, ehhadh, hadhab), as in step 3 of module M00087.
Step 27: (S)-3-Hydroxyhexadecanoyl-CoA <=> trans-Hexadec-2-enoyl-CoA. Reaction R04738 (echs1, ehhadh, hadhab), as in step 2 of module M00087.
Step 28: trans-Hexadec-2-enoyl-CoA => Palmitoyl-CoA. Palmitoyl-CoA + NADP+ <=> trans-Hexadec-2-enoyl-CoA + NADPH + H+ (R01278, EC 1.3.1.38). Catalysed by mitochondrial enoyl-[acyl-carrier protein] reductase / trans-2-enoyl-CoA reductase: mecr.

[beta-Oxidation, peroxisome, VLCFA (module M00861, complete in this genome)]
Step 1: (6Z,9Z,12Z,15Z,18Z,21Z)-Tetracosahexaenoyl-CoA => (2E,6Z,9Z,12Z,15Z,18Z,21Z)-Tetracosaheptaenoyl-CoA. (6Z,9Z,12Z,15Z,18Z,21Z)-Tetracosahexaenoyl-CoA + Oxygen <=> (2E,6Z,9Z,12Z,15Z,18Z,21Z)-Tetracosaheptaenoyl-CoA + Hydrogen peroxide (R07934, EC 1.3.3.6). Catalysed by acyl-CoA oxidase: acox1.
Step 2: (2E,6Z,9Z,12Z,15Z,18Z,21Z)-Tetracosaheptaenoyl-CoA => (3R,6Z,9Z,12Z,15Z,18Z,21Z)-3-Hydroxytetracosahexaenoyl-CoA. (3R,6Z,9Z,12Z,15Z,18Z,21Z)-3-Hydroxytetracosahexaenoyl-CoA <=> (2E,6Z,9Z,12Z,15Z,18Z,21Z)-Tetracosaheptaenoyl-CoA + H2O (R07935, EC 4.2.1.119). Catalysed by (3R)-3-hydroxyacyl-CoA dehydrogenase / 3a,7a,12a-trihydroxy-5b-cholest-24-enoyl-CoA hydratase / enoyl-CoA hydratase 2: hsd17b4 (104966339).
Step 3: (3R,6Z,9Z,12Z,15Z,18Z,21Z)-3-Hydroxytetracosahexaenoyl-CoA => (6Z,9Z,12Z,15Z,18Z,21Z)-3-Oxotetracosahexaenoyl-CoA. (3R,6Z,9Z,12Z,15Z,18Z,21Z)-3-Hydroxytetracosahexaenoyl-CoA + NAD+ <=> (6Z,9Z,12Z,15Z,18Z,21Z)-3-Oxotetracosahexaenoyl-CoA + NADH + H+ (R07936, EC 1.1.1.-). Catalysed by (3R)-3-hydroxyacyl-CoA dehydrogenase / 3a,7a,12a-trihydroxy-5b-cholest-24-enoyl-CoA hydratase / enoyl-CoA hydratase 2: hsd17b4.
Step 4: (6Z,9Z,12Z,15Z,18Z,21Z)-3-Oxotetracosahexaenoyl-CoA => (4Z,7Z,10Z,13Z,16Z,19Z)-Docosahexaenoyl-CoA. (4Z,7Z,10Z,13Z,16Z,19Z)-Docosahexaenoyl-CoA + Acetyl-CoA <=> CoA + (6Z,9Z,12Z,15Z,18Z,21Z)-3-Oxotetracosahexaenoyl-CoA (R07937, EC 2.3.1.16, 2.3.1.176). Catalysed by acetyl-CoA acyltransferase 1: acaa1; sterol carrier protein 2: scp2a (104949681).
Step 5: New starting compound: (6Z,9Z,12Z,15Z,18Z)-Tetracosapentaenoyl-CoA => (2E,6Z,9Z,12Z,15Z,18Z)-Tetracosahexaenoyl-CoA. (6Z,9Z,12Z,15Z,18Z)-Tetracosapentaenoyl-CoA + Oxygen <=> (2E,6Z,9Z,12Z,15Z,18Z)-Tetracosahexaenoyl-CoA + Hydrogen peroxide (R07950, EC 1.3.3.6). Catalysed by acyl-CoA oxidase: acox1.
Step 6: (2E,6Z,9Z,12Z,15Z,18Z)-Tetracosahexaenoyl-CoA => (3R,6Z,9Z,12Z,15Z,18Z)-3-Hydroxytetracosapentaenoyl-CoA. (3R,6Z,9Z,12Z,15Z,18Z)-3-Hydroxytetracosapentaenoyl-CoA <=> (2E,6Z,9Z,12Z,15Z,18Z)-Tetracosahexaenoyl-CoA + H2O (R07951, EC 4.2.1.119). Catalysed by (3R)-3-hydroxyacyl-CoA dehydrogenase / 3a,7a,12a-trihydroxy-5b-cholest-24-enoyl-CoA hydratase / enoyl-CoA hydratase 2: hsd17b4.
Step 7: (3R,6Z,9Z,12Z,15Z,18Z)-3-Hydroxytetracosapentaenoyl-CoA => (6Z,9Z,12Z,15Z,18Z)-3-Oxotetracosapentaenoyl-CoA. (3R,6Z,9Z,12Z,15Z,18Z)-3-Hydroxytetracosapentaenoyl-CoA + NAD+ <=> (6Z,9Z,12Z,15Z,18Z)-3-Oxotetracosapentaenoyl-CoA + NADH + H+ (R07952, EC 1.1.1.-). Catalysed by (3R)-3-hydroxyacyl-CoA dehydrogenase / 3a,7a,12a-trihydroxy-5b-cholest-24-enoyl-CoA hydratase / enoyl-CoA hydratase 2: hsd17b4.
Step 8: (6Z,9Z,12Z,15Z,18Z)-3-Oxotetracosapentaenoyl-CoA => (4Z,7Z,10Z,13Z,16Z)-Docosapentaenoyl-CoA. (4Z,7Z,10Z,13Z,16Z)-Docosapentaenoyl-CoA + Acetyl-CoA <=> CoA + (6Z,9Z,12Z,15Z,18Z)-3-Oxotetracosapentaenoyl-CoA (R07953, EC 2.3.1.16, 2.3.1.176). Catalysed by acetyl-CoA acyltransferase 1: acaa1; sterol carrier protein 2: scp2a.

[Fatty acid biosynthesis, initiation (module M00082, partly present)]
Step 1: Acetyl-CoA => Malonyl-CoA. ATP + Acetyl-CoA + HCO3- <=> ADP + Orthophosphate + Malonyl-CoA (R00742, EC 6.4.1.2). Catalysed by acetyl-CoA carboxylase / biotin carboxylase 1: acaca (104950802).
Step 2: Malonyl-CoA => Malonyl-[acyl-carrier protein]. Malonyl-CoA + Acyl-carrier protein <=> CoA + Malonyl-[acyl-carrier protein] (R01626, EC 2.3.1.39). Catalysed by [acyl-carrier-protein] S-malonyltransferase: mcat (104950107).
Step 3: From the substrate of step 1: Acetyl-CoA => Acetyl-[acyl-carrier protein]. Reaction R01624. No gene is listed for this step.
Step 4: Acetyl-[acyl-carrier protein] + Malonyl-[acyl-carrier protein] => Acetoacetyl-[acp]. Acetyl-[acyl-carrier protein] + Malonyl-[acyl-carrier protein] <=> Acetoacetyl-[acp] + CO2 + Acyl-carrier protein (R04355, EC 2.3.1.179). Catalysed by 3-oxoacyl-[acyl-carrier-protein] synthase II: oxsm (104960820).

[Further reactions]
* (3R)-3-Hydroxybutanoyl-[acyl-carrier protein] => But-2-enoyl-[acyl-carrier protein]. (3R)-3-Hydroxybutanoyl-[acyl-carrier protein] <=> But-2-enoyl-[acyl-carrier protein] + H2O (R04428, EC 4.2.1.-). Catalysed by 3-hydroxyacyl-thioester dehydratase, animal type: 104948461.
* But-2-enoyl-[acyl-carrier protein] => Butyryl-[acp]. Butyryl-[acp] + NADP+ <=> But-2-enoyl-[acyl-carrier protein] + NADPH + H+ (R04430, EC 1.3.1.-). Catalysed by mitochondrial enoyl-[acyl-carrier protein] reductase / trans-2-enoyl-CoA reductase: mecr.
* Butyryl-[acp] + Malonyl-[acyl-carrier protein] => 3-Oxohexanoyl-[acp]. Butyryl-[acp] + Malonyl-[acyl-carrier protein] <=> 3-Oxohexanoyl-[acp] + CO2 + Acyl-carrier protein (R04952, EC 2.3.1.179). Catalysed by 3-oxoacyl-[acyl-carrier-protein] synthase II: oxsm.
* (3R)-3-Hydroxyhexanoyl-[acyl-carrier protein] => trans-Hex-2-enoyl-[acp]. (3R)-3-Hydroxyhexanoyl-[acyl-carrier protein] <=> trans-Hex-2-enoyl-[acp] + H2O (R04954, EC 4.2.1.-). Catalysed by 3-hydroxyacyl-thioester dehydratase, animal type: 104948461.
* trans-Hex-2-enoyl-[acp] => Hexanoyl-[acp]. Hexanoyl-[acp] + NADP+ <=> trans-Hex-2-enoyl-[acp] + NADPH + H+ (R04956, EC 1.3.1.-). Catalysed by mitochondrial enoyl-[acyl-carrier protein] reductase / trans-2-enoyl-CoA reductase: mecr.
* Hexanoyl-[acp] + Malonyl-[acyl-carrier protein] => 3-Oxooctanoyl-[acp]. Hexanoyl-[acp] + Malonyl-[acyl-carrier protein] <=> 3-Oxooctanoyl-[acp] + CO2 + Acyl-carrier protein (R04957, EC 2.3.1.179). Catalysed by 3-oxoacyl-[acyl-carrier-protein] synthase II: oxsm.
* (3R)-3-Hydroxyoctanoyl-[acyl-carrier protein] => trans-Oct-2-enoyl-[acp]. (3R)-3-Hydroxyoctanoyl-[acyl-carrier protein] <=> trans-Oct-2-enoyl-[acp] + H2O (R04537, EC 4.2.1.-). Catalysed by 3-hydroxyacyl-thioester dehydratase, animal type: 104948461.
* trans-Oct-2-enoyl-[acp] => Octanoyl-[acp]. Octanoyl-[acp] + NADP+ <=> trans-Oct-2-enoyl-[acp] + NADPH + H+ (R04959, EC 1.3.1.-). Catalysed by mitochondrial enoyl-[acyl-carrier protein] reductase / trans-2-enoyl-CoA reductase: mecr.
* Octanoyl-[acp] + Malonyl-[acyl-carrier protein] => 3-Oxodecanoyl-[acp]. Octanoyl-[acp] + Malonyl-[acyl-carrier protein] <=> 3-Oxodecanoyl-[acp] + CO2 + Acyl-carrier protein (R04960, EC 2.3.1.179). Catalysed by 3-oxoacyl-[acyl-carrier-protein] synthase II: oxsm.
* (3R)-3-Hydroxydecanoyl-[acyl-carrier protein] => trans-Dec-2-enoyl-[acp]. (3R)-3-Hydroxydecanoyl-[acyl-carrier protein] <=> trans-Dec-2-enoyl-[acp] + H2O (R04535, EC 4.2.1.-). Catalysed by 3-hydroxyacyl-thioester dehydratase, animal type: 104948461.
* trans-Dec-2-enoyl-[acp] => Decanoyl-[acp]. Decanoyl-[acp] + NADP+ <=> trans-Dec-2-enoyl-[acp] + NADPH + H+ (R04962, EC 1.3.1.-). Catalysed by mitochondrial enoyl-[acyl-carrier protein] reductase / trans-2-enoyl-CoA reductase: mecr.
* Decanoyl-[acp] + Malonyl-[acyl-carrier protein] => 3-Oxododecanoyl-[acp]. Decanoyl-[acp] + Malonyl-[acyl-carrier protein] <=> 3-Oxododecanoyl-[acp] + CO2 + Acyl-carrier protein (R04963, EC 2.3.1.179). Catalysed by 3-oxoacyl-[acyl-carrier-protein] synthase II: oxsm.
* (3R)-3-Hydroxydodecanoyl-[acyl-carrier protein] => trans-Dodec-2-enoyl-[acp]. (3R)-3-Hydroxydodecanoyl-[acyl-carrier protein] <=> trans-Dodec-2-enoyl-[acp] + H2O (R04965, EC 4.2.1.-). Catalysed by 3-hydroxyacyl-thioester dehydratase, animal type: 104948461.
* trans-Dodec-2-enoyl-[acp] => Dodecanoyl-[acyl-carrier protein]. Dodecanoyl-[acyl-carrier protein] + NADP+ <=> trans-Dodec-2-enoyl-[acp] + NADPH + H+ (R04725, EC 1.3.1.-). Catalysed by mitochondrial enoyl-[acyl-carrier protein] reductase / trans-2-enoyl-CoA reductase: mecr.
* Dodecanoyl-[acyl-carrier protein] + Malonyl-[acyl-carrier protein] => 3-Oxotetradecanoyl-[acp]. Dodecanoyl-[acyl-carrier protein] + Malonyl-[acyl-carrier protein] <=> 3-Oxotetradecanoyl-[acp] + CO2 + Acyl-carrier protein (R04726, EC 2.3.1.179). Catalysed by 3-oxoacyl-[acyl-carrier-protein] synthase II: oxsm.
* (3R)-3-Hydroxytetradecanoyl-[acyl-carrier protein] => trans-Tetradec-2-enoyl-[acp]. (3R)-3-Hydroxytetradecanoyl-[acyl-carrier protein] <=> trans-Tetradec-2-enoyl-[acp] + H2O (R04568, EC 4.2.1.-). Catalysed by 3-hydroxyacyl-thioester dehydratase, animal type: 104948461.
* trans-Tetradec-2-enoyl-[acp] => Tetradecanoyl-[acp]. Tetradecanoyl-[acp] + NADP+ <=> trans-Tetradec-2-enoyl-[acp] + NADPH + H+ (R04967, EC 1.3.1.-). Catalysed by mitochondrial enoyl-[acyl-carrier protein] reductase / trans-2-enoyl-CoA reductase: mecr.
* Tetradecanoyl-[acp] + Malonyl-[acyl-carrier protein] => 3-Oxohexadecanoyl-[acp]. Tetradecanoyl-[acp] + Malonyl-[acyl-carrier protein] <=> 3-Oxohexadecanoyl-[acp] + CO2 + Acyl-carrier protein (R04968, EC 2.3.1.179). Catalysed by 3-oxoacyl-[acyl-carrier-protein] synthase II: oxsm.
* (3R)-3-Hydroxypalmitoyl-[acyl-carrier protein] => trans-Hexadec-2-enoyl-[acp]. (3R)-3-Hydroxypalmitoyl-[acyl-carrier protein] <=> trans-Hexadec-2-enoyl-[acp] + H2O (R04544, EC 4.2.1.-). Catalysed by 3-hydroxyacyl-thioester dehydratase, animal type: 104948461.
* trans-Hexadec-2-enoyl-[acp] => Hexadecanoyl-[acp]. Hexadecanoyl-[acp] + NADP+ <=> trans-Hexadec-2-enoyl-[acp] + NADPH + H+ (R04970, EC 1.3.1.-). Catalysed by mitochondrial enoyl-[acyl-carrier protein] reductase / trans-2-enoyl-CoA reductase: mecr.
* Hexadecanoic acid => Palmitoyl-CoA. ATP + Hexadecanoic acid + CoA <=> AMP + Palmitoyl-CoA + Diphosphate (R01280, EC 6.2.1.3). Catalysed by long-chain-fatty-acid---CoA ligase: 104941424, acsl6 (104943235), acsl5 (104949280), 104958649, acsl2 (104964461), acsl3b (104966174), 104967684; long-chain-fatty-acid---CoA ligase: acsbg1 (104953441), 104963268.
* Hexadecanoyl-[acp] => 3-Oxostearoyl-[acp]. Hexadecanoyl-[acp] + Malonyl-[acyl-carrier protein] <=> 3-Oxostearoyl-[acp] + Acyl-carrier protein + CO2 (R07762, EC 2.3.1.179, 2.3.1.199). Catalysed by 3-oxoacyl-[acyl-carrier-protein] synthase II: oxsm; elongation of very long chain fatty acids protein 6: 104964850.
* Palmitoyl-CoA => Hexadecanoic acid. Palmitoyl-CoA + H2O <=> CoA + Hexadecanoic acid (R01274, EC 3.1.2.22). Catalysed by palmitoyl-protein thioesterase: ppt1 (104962794).
* Palmitoyl-CoA => 3-Oxostearoyl-CoA. Malonyl-CoA + Palmitoyl-CoA <=> 3-Oxostearoyl-CoA + CoA + CO2 (R07758, EC 2.3.1.199). Catalysed by elongation of very long chain fatty acids protein 6: 104964850.
* 3-Oxostearoyl-CoA => 3-Hydroxyoctadecanoyl-CoA. 3-Oxostearoyl-CoA + NADPH + H+ <=> 3-Hydroxyoctadecanoyl-CoA + NADP+ (R07759, EC 1.1.1.330). Catalysed by 17beta-estradiol 17-dehydrogenase / very-long-chain 3-oxoacyl-CoA reductase: 104954434.
* 3-Hydroxyoctadecanoyl-CoA => (2E)-Octadecenoyl-CoA. 3-Hydroxyoctadecanoyl-CoA <=> (2E)-Octadecenoyl-CoA + H2O (R07760, EC 4.2.1.134). Catalysed by very-long-chain (3R)-3-hydroxyacyl-CoA dehydratase: 104949190, hacd1 (104950795), hacd4 (104966220), ptplad1 (104966911).
* (2E)-Octadecenoyl-CoA => Stearoyl-CoA. (2E)-Octadecenoyl-CoA + NADPH + H+ <=> Stearoyl-CoA + NADP+ (R07761, EC 1.3.1.93). Catalysed by very-long-chain enoyl-CoA reductase: 104943218.
* Linoleoyl-CoA => gamma-Linolenoyl-CoA. Linoleoyl-CoA + 2 Ferrocytochrome b5 + Oxygen + 2 H+ <=> gamma-Linolenoyl-CoA + 2 Ferricytochrome b5 + 2 H2O (R03814, EC 1.14.19.3). Catalysed by acyl-CoA 6-desaturase (Delta-6 desaturase): fads2 (104956187).
* (9Z,12Z,15Z)-Octadecatrienoyl-CoA => (6Z,9Z,12Z,15Z)-Octadecatetraenoyl-CoA. (9Z,12Z,15Z)-Octadecatrienoyl-CoA + 2 Ferrocytochrome b5 + Oxygen + 2 H+ <=> (6Z,9Z,12Z,15Z)-Octadecatetraenoyl-CoA + 2 Ferricytochrome b5 + 2 H2O (R07933, EC 1.14.19.3). Catalysed by acyl-CoA 6-desaturase (Delta-6 desaturase): fads2.
* Oleoyl-CoA => (6Z,9Z)-Octadecadienoyl-CoA. Oleoyl-CoA + 2 Ferrocytochrome b5 + Oxygen + 2 H+ <=> (6Z,9Z)-Octadecadienoyl-CoA + 2 Ferricytochrome b5 + 2 H2O (R12167, EC 1.14.19.3). Catalysed by acyl-CoA 6-desaturase (Delta-6 desaturase): fads2.
* L-Palmitoylcarnitine => Palmitoyl-CoA. Palmitoyl-CoA + L-Carnitine <=> CoA + L-Palmitoylcarnitine (R01923, EC 2.3.1.21). Catalysed by carnitine O-palmitoyltransferase 1, liver isoform: cpt1ab (104950780); carnitine O-palmitoyltransferase 2: cpt2 (104944020).
* (9Z,12Z,15Z,18Z,21Z)-Tetracosapentaenoyl-CoA => (6Z,9Z,12Z,15Z,18Z,21Z)-Tetracosahexaenoyl-CoA. (9Z,12Z,15Z,18Z,21Z)-Tetracosapentaenoyl-CoA + 2 Ferrocytochrome b5 + Oxygen + 2 H+ <=> (6Z,9Z,12Z,15Z,18Z,21Z)-Tetracosahexaenoyl-CoA + 2 Ferricytochrome b5 + 2 H2O (R11110, EC 1.14.19.3). Catalysed by acyl-CoA 6-desaturase (Delta-6 desaturase): fads2.
* (9Z,12Z,15Z,18Z)-Tetracosatetraenoyl-CoA => (6Z,9Z,12Z,15Z,18Z)-Tetracosapentaenoyl-CoA. (9Z,12Z,15Z,18Z)-Tetracosatetraenoyl-CoA + 2 Ferrocytochrome b5 + Oxygen + 2 H+ <=> (6Z,9Z,12Z,15Z,18Z)-Tetracosapentaenoyl-CoA + 2 Ferricytochrome b5 + 2 H2O (R11111, EC 1.14.19.3). Catalysed by acyl-CoA 6-desaturase (Delta-6 desaturase): fads2.
* Icosenoyl-CoA => (8Z,11Z)-Icosadienoyl-CoA. Icosenoyl-CoA + 2 Ferrocytochrome b5 + Oxygen + 2 H+ <=> (8Z,11Z)-Icosadienoyl-CoA + 2 Ferricytochrome b5 + 2 H2O (R12168, EC 1.14.19.3). Catalysed by acyl-CoA 6-desaturase (Delta-6 desaturase): fads2.
* (11Z,14Z,17Z)-Icosatrienoyl-CoA => (8Z,11Z,14Z,17Z)-Icosatetraenoyl-CoA. (11Z,14Z,17Z)-Icosatrienoyl-CoA + 2 Ferrocytochrome b5 + Oxygen + 2 H+ <=> (8Z,11Z,14Z,17Z)-Icosatetraenoyl-CoA + 2 Ferricytochrome b5 + 2 H2O (R12170, EC 1.14.19.3). Catalysed by acyl-CoA 6-desaturase (Delta-6 desaturase): fads2.
* (11Z,14Z)-Icosadienoyl-CoA => 8,11,14-Eicosatrienoyl-CoA. (11Z,14Z)-Icosadienoyl-CoA + 2 Ferrocytochrome b5 + Oxygen + 2 H+ <=> 8,11,14-Eicosatrienoyl-CoA + 2 Ferricytochrome b5 + 2 H2O (R12171, EC 1.14.19.3). Catalysed by acyl-CoA 6-desaturase (Delta-6 desaturase): fads2.
* Malonate => Malonyl-CoA. ATP + Malonate + CoA <=> AMP + Diphosphate + Malonyl-CoA (R12300, EC 6.2.1.76, 6.2.1.-). Catalysed by malonyl-CoA/methylmalonyl-CoA synthetase: acsf3 (104951573).

[Other genes on the map]
* elovl5 (104948422): elongation of very long chain fatty acids protein 5 [K10244; EC 2.3.1.199]
* elovl4 (104949334): elongation of very long chain fatty acids protein 4 [K10249; EC 2.3.1.199]
* 104954092: elongation of very long chain fatty acids protein 4-like [K10249; EC 2.3.1.199]
* 104959623: elongation of very long chain fatty acids protein 7-like [K10249; EC 2.3.1.199]
* 104965520: elongation of very long chain fatty acids protein 4-like [K10249; EC 2.3.1.199]
* elovl7a (104942897): elongation of very long chain fatty acids protein 7 [K10250; EC 2.3.1.199]
* 104947942: 17beta-estradiol 17-dehydrogenase / 3alpha(17beta)-hydroxysteroid dehydrogenase (NAD+) / 3-oxoacyl-[acyl-carrier protein] reductase alpha subunit [K13370; EC 1.1.1.62, 1.1.1.239]
* hsd17b8 (104963938): 17beta-estradiol 17-dehydrogenase / 3alpha(17beta)-hydroxysteroid dehydrogenase (NAD+) / 3-oxoacyl-[acyl-carrier protein] reductase alpha subunit [K13370; EC 1.1.1.62, 1.1.1.239]

[Modules complete in this genome]
* beta-Oxidation, acyl-CoA synthesis (M00086)
* Fatty acid elongation in endoplasmic reticulum (M00415)
* Fatty acid elongation in mitochondria (M00085)
* beta-Oxidation (M00087)
* beta-Oxidation, peroxisome, VLCFA (M00861)
